# Cardiolipin Biosynthesis CL(15:1(9Z)/15:1(9Z)/16:1(9Z)/20:0) (PW012264)

Organism: Saccharomyces cerevisiae S288C
Source: YMDB

## Proteins
Probable 1-acyl-sn-glycerol-3-phosphate acyltransferase (SLC1, YDL052C, P33333); Glycerol-3-phosphate O-acyltransferase 1 (GPT1, YBL011W, P32784); Glycerol-3-phosphate O-acyltransferase 2 (GPT2, YKR067W, P36148); Lysophospholipid acyltransferase (ALE1, YOR175C, Q08548); CDP-diacylglycerol--glycerol-3-phosphate 3-phosphatidyltransferase (PGS1, YCL004W, P25578); Phosphatidate cytidylyltransferase (CDS1, YBR029C, P38221); Cardiolipin synthase (CRD1, YDL142C, Q07560); Lipase 5 (TGL5, YOR081C, Q12043); Lipase 4 (TGL4, YKR089C, P36165); Phosphatidylglycerophosphatase GEP4, mitochondrial (GEP4, YHR100C, P38812); Taz1p (N1NWI7); Cld1p (N1P9W4); Mitochondrial distribution and morphology protein 35 (MDM35, YKL053C-A, O60200); Mitochondrial distribution and morphology protein 10 (MDM10, YAL010C, P18409); Maintenance of mitochondrial morphology protein 1 (MMM1, YLL006W, P41800); Mitochondrial distribution and morphology protein 34 (MDM34, YGL219C, P53083); Phosphatidate cytidylyltransferase, mitochondrial (TAM41, YGR046W, P53230); Protein UPS1, mitochondrial (UPS1, YLR193C, Q05776); Lysophosphatidic acid:oleoyl-CoA acyltransferase 1 (LOA1, YPR139C, Q06508); Mitochondrial distribution and morphology protein 12 (MDM12, YOL009C, Q92328)

## Metabolites
Coenzyme A; Glycerol 3-phosphate; Pyrophosphate; LPA(16:0/0:0); Cytidine triphosphate; Palmityl-CoA; Dihydroxyacetone phosphate; Cytidine monophosphate; NADPH; NADP; hexadec-2-enoyl-CoA; palmitoyl-CoA; hydron; water; phosphate; PA(16:0/16:1(9Z)); CL(15:1(9Z)/15:1(9Z)/16:1(9Z)/20:0); 1-MLCL(0:0/16:0/16:0/16:0); 2-MLCL(16:0/16:0/16:0/0:0); CDP-DG(15:1(9Z)/15:1(9Z)); CDP-DG(16:1(9Z)/20:0); PA(15:1(9Z)/15:1(9Z)); PGP(15:1(9Z)/15:1(9Z)); PG(15:1(9Z)/15:1(9Z)); Glycerone phosphate

## Reactions of these enzymes among the pathway's metabolites
1. PA(15:1(9Z)/15:1(9Z)) + Hydrogen Ion + Cytidine triphosphate => Pyrophosphate + CDP-DG(15:1(9Z)/15:1(9Z)); enzyme: Phosphatidate cytidylyltransferase (CDS1), Phosphatidate cytidylyltransferase, mitochondrial (TAM41)
2. CDP-DG(15:1(9Z)/15:1(9Z)) + Glycerol 3-phosphate => PGP(15:1(9Z)/15:1(9Z)) + Hydrogen Ion + Cytidine monophosphate; enzyme: CDP-diacylglycerol--glycerol-3-phosphate 3-phosphatidyltransferase (PGS1)
3. PGP(15:1(9Z)/15:1(9Z)) + Water => Phosphate + PG(15:1(9Z)/15:1(9Z)); enzyme: Phosphatidylglycerophosphatase GEP4, mitochondrial (GEP4)
4. PG(15:1(9Z)/15:1(9Z)) + CDP-DG(16:1(9Z)/20:0) => Cytidine monophosphate + Hydrogen Ion + CL(15:1(9Z)/15:1(9Z)/16:1(9Z)/20:0); enzyme: Cardiolipin synthase (CRD1)
5. CL(15:1(9Z)/15:1(9Z)/16:1(9Z)/20:0) => 1-MLCL(0:0/16:0/16:0/16:0); enzyme: Cld1p (N1P9W4)
6. 2-MLCL(16:0/16:0/16:0/0:0) => CL(15:1(9Z)/15:1(9Z)/16:1(9Z)/20:0); enzyme: Taz1p (N1NWI7)